bin_086 (David-Lee86/min-com-choc): monoacylglycerol metabolism (yeast)
Organism: an organism or community that the file does not name
4 reactions and 4 genes.

1. acylglycerol lipase (RXN-15089)
   1-oleoyl-sn-glycerol + H2O -> glycerol + oleate + H+  (cytosol)
   Genes: (bin_086_contig8_568810_570300_-) or (bin_086_contig4_536525_537988_-) or (bin_086_contig8_568338_568961_-) or (bin_086_contig5_191920_193677_-)

2. acylglycerol lipase (RXN-15088)
   2-oleoylglycerol + H2O -> glycerol + oleate + H+  (cytosol)
   Genes: (bin_086_contig8_568810_570300_-) or (bin_086_contig4_536525_537988_-) or (bin_086_contig8_568338_568961_-) or (bin_086_contig5_191920_193677_-)

3. 2-monoacylglycerol acyltransferase (RXN-15090)
   2-oleoylglycerol + oleoyl-CoA -> 1,2-dioleoylglycerol + CoA  (cytosol)

4. diacylglycerol kinase (RXN-15091)
   2-oleoylglycerol + CTP -> 1-oleoyl-sn-glycerol 3-phosphate + CDP + H+  (cytosol)